Folate biosynthesis in Acidithiobacillus ferrooxidans (strain ATCC 53993)
Subsystem of Path2Models BMID000000140421, a genome-scale metabolic model of Acidithiobacillus ferrooxidans (strain ATCC 53993). It holds 17 reactions and 23 genes.
The model assigns no subsystems; reactions are grouped by the KEGG pathway of their KEGG reaction, so a group may be only a fragment of its pathway. Arrows are two-way because the pipeline did not curate directions.

1. chorismate:L-glutamine aminotransferase, EC 2.6.1.85
   chorismate(2-) + L-glutamine zwitterion <=> 4-amino-4-deoxychorismate(1-) + L-glutamate  (intracellular)
   Genes: Lferr_0730 or MetaCyc_GHE0_743_MONOMER or MetaCyc_GHE0_2582_MONOMER
   KEGG R01716

2. 4-amino-4-deoxychorismate pyruvate-lyase, EC 4.1.3.38
   H(+) + pyruvate + 4-aminobenzoate <=> 4-amino-4-deoxychorismate(1-)  (intracellular)
   Genes: Lferr_1586 or MetaCyc_GHE0_1614_MONOMER or MetaCyc_GHE0_1613_MONOMER
   KEGG R05553

3. Tetrahydrofolyl-[Glu](n):L-glutamate gamma-ligase (ADP-forming), EC 6.3.2.17
   Tetrahydrofolyl-[Glu](n) + ATP + L-glutamate <=> Tetrahydrofolyl-[Glu](n) + ADP + phosphate  (intracellular)
   Genes: Lferr_1724
   KEGG R04241

4. Tetrahydrofolate:L-glutamate gamma-ligase (ADP-forming), EC 6.3.2.17
   ATP + (6S)-5,6,7,8-tetrahydrofolate + L-glutamate <=> a tetrahydrofolate-glutamate + ADP + phosphate  (intracellular)
   Genes: Lferr_1724
   KEGG R00942

5. 7,8-dihydropteroate:L-glutamate ligase (ADP-forming), EC 6.3.2.12, 6.3.2.17
   H(+) + dihydrofolate(2-) + ADP + phosphate <=> ATP + L-glutamate + 7,8-dihydropteroate  (intracellular)
   Genes: Lferr_1724 or MetaCyc_GHE0_1757_MONOMER
   KEGG R02237

6. 2-amino-4-hydroxy-6-hydroxymethyl-7,8-dihydropteridine-diphosphate:4-aminobenzoate 2-amino-4-hydroxydihydropteridine-6-methenyltransferase, EC 2.5.1.15
   2-Amino-4-hydroxy-6-hydroxymethyl-7,8-dihydropteridine diphosphate + 4-aminobenzoate <=> diphosphate(3-) + 7,8-dihydropteroate  (intracellular)
   Genes: Lferr_2261 or MetaCyc_GHE0_2306_MONOMER
   KEGG R03067

7. 2-amino-4-hydroxy-6-hydroxymethyl-7,8-dihydropteridine:4-aminobenzoate 2-amino-4-hydroxydihydropteridine-6-methenyltransferase, EC 2.5.1.15
   H2O + 7,8-dihydropteroate <=> 4-aminobenzoate + 2-amino-6-(hydroxymethyl)-7,8-dihydropteridin-4-ol  (intracellular)
   Genes: Lferr_2261
   KEGG R03066

8. ATP:2-amino-4-hydroxy-6-hydroxymethyl-7,8-dihydropteridine 6'-pyrophosphotransferase, EC 2.7.6.3
   H(+) + 2-Amino-4-hydroxy-6-hydroxymethyl-7,8-dihydropteridine diphosphate + AMP <=> ATP + 2-amino-6-(hydroxymethyl)-7,8-dihydropteridin-4-ol  (intracellular)
   Genes: Lferr_1449 or MetaCyc_GHE0_1474_MONOMER
   KEGG R03503

9. 2-amino-4-hydroxy-6-(D-erythro-1,2,3-trihydroxypropyl)-7,8-dihydropteridine glycolaldehyde-lyase, EC 4.1.2.25
   7,8-dihydroneopterin <=> glycolaldehyde + 2-amino-6-(hydroxymethyl)-7,8-dihydropteridin-4-ol  (intracellular)
   Genes: Lferr_0126 or MetaCyc_GHE0_127_MONOMER
   KEGG R03504

10. GTP 8,9-lyase (cyclic pyranopterin monophosphate-forming), EC 4.1.99.18
   H2O + GTP <=> diphosphate(3-) + cyclic pyranopterin monophosphate hydrate  (intracellular)
   Genes: Lferr_2189 or Lferr_2191
   KEGG R09394

11. R09395
   cyclic pyranopterin monophosphate hydrate + 2 a sulfur acceptor <=> Molybdopterin  (intracellular)
   Genes: Lferr_1089 or Lferr_1090
   KEGG R09395

12. R04638, EC 3.6.1.-, 3.6.1.n4
   H2O + 7,8-dihydroneopterin 3'-triphosphate(4-) <=> H(+) + diphosphate(3-) + 7,8-dihydroneopterin 3'-phosphate(2-)  (intracellular)
   KEGG R04638

13. R04621, EC 3.6.1.-
   phosphate + 7,8-dihydroneopterin <=> 7,8-dihydroneopterin 3'-phosphate(2-) + H2O  (intracellular)
   KEGG R04621

14. 6-carboxy-5,6,7,8-tetrahydropterin ammonia-lyase, EC 4.3.99.3
   H(+) + 6-carboxy-5,6,7,8-tetrahydropterin <=> NH4(+) + 7-carboxy-7-deazaguanine  (intracellular)
   Genes: Lferr_0070
   KEGG R10002

15. 7-carboxy-7-carbaguanine:ammonia ligase (ADP-forming), EC 6.3.4.20
   H(+) + H2O + 7-cyano-7-deazaguanine + ADP + phosphate <=> NH4(+) + ATP + 7-carboxy-7-deazaguanine  (intracellular)
   Genes: Lferr_0069
   KEGG R09978

16. 7-aminomethyl-7-carbaguanine:NADP+ oxidoreductase, EC 1.7.1.13
   3 H(+) + 7-cyano-7-deazaguanine + 2 NADPH <=> 7-ammoniomethyl-7-deazaguanine + 2 NADP(+)  (intracellular)
   Genes: Lferr_0899 or MetaCyc_GHE0_915_MONOMER
   KEGG R07605

17. 5,6,7,8-tetrahydrofolate:NADP+ oxidoreductase, EC 1.5.1.3
   H(+) + dihydrofolate(2-) + NADPH <=> NADP(+) + (6S)-5,6,7,8-tetrahydrofolate  (intracellular)
   Genes: MetaCyc_GHE0_301_MONOMER
   KEGG R00939

Genes: Lferr_0730, MetaCyc_GHE0_743_MONOMER, MetaCyc_GHE0_2582_MONOMER, Lferr_1586, MetaCyc_GHE0_1614_MONOMER, MetaCyc_GHE0_1613_MONOMER, Lferr_1724, MetaCyc_GHE0_1757_MONOMER, Lferr_2261, MetaCyc_GHE0_2306_MONOMER, Lferr_1449, MetaCyc_GHE0_1474_MONOMER, Lferr_0126, MetaCyc_GHE0_127_MONOMER, Lferr_2189, Lferr_2191, Lferr_1089, Lferr_1090, Lferr_0070, Lferr_0069, Lferr_0899, MetaCyc_GHE0_915_MONOMER, MetaCyc_GHE0_301_MONOMER